Transport, Inner Membrane in Anaerolinea thermophila UNI-1
Subsystem of KBase model GCF_000199675.1, a genome-scale metabolic model of Anaerolinea thermophila UNI-1. It holds 16 reactions and 33 genes.
The model file names no subsystems; reactions are grouped by the subsystem or pathway that their identifiers have in BiGG, VMH, KEGG or MetaCyc, so a group may be only a fragment of its pathway.

1. D-xylose transport via ABC system (rxn05167_c0)
   H2O [cytosol] + ATP [cytosol] + Xylose [extracellular space] -> ADP [cytosol] + Phosphate [cytosol] + H+ [cytosol] + Xylose [cytosol]
   Genes: ANT_RS08570 and ANT_RS08580

2. Cob(1)alamin transport via ABC system (rxn10147_c0), EC 3.6.3.33
   H2O [cytosol] + ATP [cytosol] + Cbl [extracellular space] -> ADP [cytosol] + Phosphate [cytosol] + H+ [cytosol] + Cbl [cytosol]
   Genes: ANT_RS01255 and ANT_RS01250

3. nonpolar-amino-acid-transporting ATPase (rxn05161_c0), EC 3.6.3.22
   H2O [cytosol] + ATP [cytosol] + L-Leucine [extracellular space] -> ADP [cytosol] + Phosphate [cytosol] + H+ [cytosol] + L-Leucine [cytosol]
   Genes: ANT_RS06440 or ANT_RS06460 or ANT_RS16195 or ANT_RS06445 or ANT_RS06455

4. spermidine transport via ABC system (rxn05175_c0), EC 3.6.3.31
   H2O [cytosol] + ATP [cytosol] + Spermidine [extracellular space] -> ADP [cytosol] + Phosphate [cytosol] + H+ [cytosol] + Spermidine [cytosol]
   Genes: ANT_RS15615 and ANT_RS12780

5. putrescine transport via ABC system (rxn05163_c0), EC 3.6.3.31
   H2O [cytosol] + ATP [cytosol] + Putrescine [extracellular space] -> ADP [cytosol] + Phosphate [cytosol] + H+ [cytosol] + Putrescine [cytosol]
   Genes: ANT_RS15615 and ANT_RS12780

6. L-arabinose transport via ABC system (rxn05173_c0)
   H2O [cytosol] + ATP [cytosol] + L-Arabinose [extracellular space] -> ADP [cytosol] + Phosphate [cytosol] + H+ [cytosol] + L-Arabinose [cytosol]
   Genes: ANT_RS10360

7. ATP phosphohydrolase (disaccharide-importing) (rxn05608_c0), EC 3.6.3.18
   H2O [cytosol] + ATP [cytosol] + Amylotriose [extracellular space] -> ADP [cytosol] + Phosphate [cytosol] + H+ [cytosol] + Amylotriose [cytosol]
   Genes: ANT_RS14260 and ANT_RS16055

8. Maltose-ABC transport (rxn05170_c0), EC 3.6.3.18, 3.6.3.19, 3.A.1.1.-
   H2O [cytosol] + ATP [cytosol] + Maltose [extracellular space] -> ADP [cytosol] + Phosphate [cytosol] + H+ [cytosol] + Maltose [cytosol]
   Genes: ANT_RS10360 or (ANT_RS14260 and ANT_RS16055)

9. formate transport in via proton symport (rxn05559_c0)
   Formate [extracellular space] + H+ [extracellular space] <-> Formate [cytosol] + H+ [cytosol]
   Genes: ANT_RS14925

10. manganese transport in via proton symport (rxn05618_c0), EC 2.A.55.-.-
   Mn2+ [extracellular space] + H+ [extracellular space] -> Mn2+ [cytosol] + H+ [cytosol]
   Genes: ANT_RS03690

11. monosaccharide-transporting ATPase (rxn05160_c0), EC 3.6.3.17
   H2O [cytosol] + ATP [cytosol] + D-Ribose [extracellular space] -> ADP [cytosol] + Phosphate [cytosol] + H+ [cytosol] + D-Ribose [cytosol]
   Genes: ANT_RS02340 and ANT_RS03550 and ANT_RS02705 and ANT_RS02695 and ANT_RS03545 and ANT_RS01475 and ANT_RS13910 and ANT_RS02715 and ANT_RS08595 and ANT_RS02710 and ANT_RS03700 and ANT_RS02700 and ANT_RS01220 and ANT_RS08575

12. maltohexaose transport via ABC system (rxn10174_c0)
   H2O [cytosol] + ATP [cytosol] + Maltohexaose [extracellular space] -> ADP [cytosol] + Phosphate [cytosol] + H+ [cytosol] + Maltohexaose [cytosol]
   Genes: ANT_RS16055 or ANT_RS14260

13. nonpolar-amino-acid-transporting ATPase (rxn05179_c0), EC 3.6.3.22
   H2O [cytosol] + ATP [cytosol] + L-Isoleucine [extracellular space] -> ADP [cytosol] + Phosphate [cytosol] + H+ [cytosol] + L-Isoleucine [cytosol]
   Genes: ANT_RS06440 or ANT_RS06460 or ANT_RS16195 or ANT_RS06445 or ANT_RS06455

14. nonpolar-amino-acid-transporting ATPase (rxn05168_c0), EC 3.6.3.22
   H2O [cytosol] + ATP [cytosol] + L-Valine [extracellular space] -> ADP [cytosol] + Phosphate [cytosol] + H+ [cytosol] + L-Valine [cytosol]
   Genes: ANT_RS06440 or ANT_RS06460 or ANT_RS16195 or ANT_RS06445 or ANT_RS06455

15. thiamine transport via ABC system (rxn05177_c0), EC 7.6.2.p
   H2O [cytosol] + ATP [cytosol] + Thiamin [extracellular space] -> ADP [cytosol] + Phosphate [cytosol] + H+ [cytosol] + Thiamin [cytosol]
   Genes: ANT_RS15620 and ANT_RS03345 and ANT_RS03350

16. D-Glucose-ABC transport (rxn05147_c0), EC 7.5.2.-
   H2O [cytosol] + ATP [cytosol] + D-Glucose [extracellular space] -> ADP [cytosol] + Phosphate [cytosol] + D-Glucose [cytosol] + H+ [cytosol]
   Genes: ANT_RS10360

Genes: ANT_RS08570, ANT_RS08580, ANT_RS01255, ANT_RS01250, ANT_RS06440, ANT_RS06460, ANT_RS16195, ANT_RS06445, ANT_RS06455, ANT_RS15615, ANT_RS12780, ANT_RS10360, ANT_RS14260, ANT_RS16055, ANT_RS14925, ANT_RS03690, ANT_RS02340, ANT_RS03550, ANT_RS02705, ANT_RS02695, ANT_RS03545, ANT_RS01475, ANT_RS13910, ANT_RS02715, ANT_RS08595, ANT_RS02710, ANT_RS03700, ANT_RS02700, ANT_RS01220, ANT_RS08575, ANT_RS15620, ANT_RS03345, ANT_RS03350